ModelinRefCondition_csn_c (bgoli/cbmpy-dev): Glyoxylate and dicarboxylate metabolism
Organism: an organism or community that the file does not name
5 reactions.
The model file names no subsystems; reactions are grouped by the subsystem or pathway that their identifiers have in BiGG, VMH, KEGG or MetaCyc, so a group may be only a fragment of its pathway.

reaction | equation | compartment | EC | gene rule | PMID
DDPGA: 2-dehydro-3-deoxy-phosphogluconate aldolase | 4-Hydroxy-2-oxoglutarate ⇌ Pyruvate + Glyoxylate | cytosol | 4.1.3.16, 4.1.3.42 | - | -
SPT_syn: serine-glyoxilate aminotransferase | Glyoxylate + L-Serine ⇌ Glycine + Hydroxypyruvate | cytosol | 2.6.1.45 | - | -
GLXO3r: glyoxylate dehydrogenase | O2 + H2O + Glyoxylate ⇌ H+ + Hydrogen peroxide + Oxalate | cytosol | 1.2.3.5 | - | -
GLYCTO1: Glycolate oxidase | O2 + Glycolate → Hydrogen peroxide + Glyoxylate | cytosol | 1.1.3.15 | - | -
FDH6pp: Formate Dehydrogenase (ferrocytochrome c6) (periplasm) | 2 Ferricytochrome c6 [periplasm] + Formate [cytosol] → H+ [cytosol] + CO2 [cytosol] + 2 Ferrocytochrome c6 [periplasm] | several | - | - | -